Model Exported from COBRA Toolbox (hongzhonglu/yeast_GEM_multi_omics_analysis): Dipeptidases
Organism: Saccharomyces cerevisiae S288C
12 reactions and 3 genes.

- H2O + Met-Ala <-> L-methionine + L-alanine in the cytoplasm. Methionine aminopeptidase 2 (MAP 2) (MetAP 2) (EC 3.4.11.18) (Peptidase M), encoded by MAP2 [YBL091C] or MAP1 [YLR244C]. added after new annotation (PR #142)
- H2O + Ala-Gly <-> L-alanine + L-glycine in the cytoplasm. Vacuolar aminopeptidase 1 (EC 3.4.11.22) (Aminopeptidase yscI) (Leucine aminopeptidase IV) (LAPIV) (Lysosomal aminopeptidase III) (Polypeptidase) (Vacuolar aminopeptidase I), encoded by APE1 [YKL103C]. added after new annotation (PR #142)
- H2O + Ala-Leu <-> L-leucine + L-alanine in the cytoplasm. Vacuolar aminopeptidase 1 (EC 3.4.11.22) (Aminopeptidase yscI) (Leucine aminopeptidase IV) (LAPIV) (Lysosomal aminopeptidase III) (Polypeptidase) (Vacuolar aminopeptidase I), encoded by APE1 [YKL103C]. added after new annotation (PR #142)
- H2O + Gly-Met -> L-methionine + L-glycine in the cytoplasm. dipeptidase, no gene assigned.
- H2O + Ala-Asp -> L-aspartate + L-alanine in the cytoplasm. dipeptidase, no gene assigned.
- H2O + Ala-Glu -> L-glutamate + L-alanine in the cytoplasm. L-alanyl-gamma-L-glutamate peptidase, no gene assigned.
- H2O + Ala-Gln -> L-glutamine + L-alanine in the cytoplasm. cytosol nonspecific dipeptidase, no gene assigned.
- H2O + Ala-His -> L-histidine + L-alanine in the cytoplasm. Cytosol non-specific dipeptidase, no gene assigned.
- H2O + Ala-Thr -> L-alanine + L-threonine in the cytoplasm. Cytosol non-specific dipeptidase, no gene assigned.
- H2O + Gly-Asn -> L-asparagine + L-glycine in the cytoplasm. Cytosol non-specific dipeptidase, no gene assigned.
- H2O + Gly-Gln -> L-glutamine + L-glycine in the cytoplasm. Cytosol non-specific dipeptidase, no gene assigned.
- H2O + Gly-Glu -> L-glutamate + L-glycine in the cytoplasm. cytosol nonspecific dipeptidase, no gene assigned.